One subsystem of Path2Models BMID000000140405, a genome-scale metabolic model of Rickettsia bellii (strain RML369-C): 3 reactions and 3 genes.
The model assigns no subsystems; reactions are grouped by the KEGG pathway of their KEGG reaction, so a group may be only a fragment of its pathway. Arrows are two-way because the pipeline did not curate directions.

- CoA + acetoacetyl-CoA(4-) ⇌ 2 acetyl-CoA(4-) in the intracellular. Acetyl-CoA:acetyl-CoA C-acetyltransferase (EC 2.3.1.16, 2.3.1.9), encoded by RBE_0139. KEGG R00238.
- 2 H(+) + 2-oxoadipate(2-) + Enzyme N6-(lipoyl)lysine ⇌ CO(2) + [Dihydrolipoyllysine-residue succinyltransferase] S-glutaryldihydrolipoyllysine in the intracellular. 2-Oxoadipate:lipoamde 2-oxidoreductase(decarboxylating and acceptor-succinylating) (EC 1.2.4.2), encoded by RBE_1099. KEGG R01940.
- dihydrolipoylprotein + glutaryl-CoA(5-) ⇌ CoA + [Dihydrolipoyllysine-residue succinyltransferase] S-glutaryldihydrolipoyllysine in the intracellular. Glutaryl-CoA:dihydrolipoamide S-succinyltransferase (EC 2.3.1.61), encoded by RBE_1098. KEGG R02571.

Genes: RBE_0139, RBE_1099, RBE_1098

Subsystem: Lysine degradation